One subsystem of Model Exported from COBRA Toolbox (emilpaulitz/PCM), a genome-scale metabolic model of an organism or community that the file does not name: 539 reactions and 60 genes (part 1 of 20).

reaction | equation | compartment | EC | gene rule | PMID
Mehler reaction, oxygen reduction from PSI | O2, oxygen + Reduced ferredoxin + 0.00905254 prot_G00078 + 0.0144818 prot_G00204 + 0.00779213 prot_G00305 + 0.0101651 prot_G00310 + 0.0110078 prot_G00610 + 0.00904034 prot_G00884 + 0.00888745 prot_G00994 + 0.01352 prot_G01106 + 0.0137037 prot_G01108 + 0.0110085 prot_G01206 + 0.0500043 prot_G01575 + 0.0496691 prot_G01584 + 0.00296727 prot_P56768 + 0.00359532 prot_P56769 + 0.00648722 prot_P62090 → Oxidized ferredoxin + Superoxide | chloroplast | 1.97.1.12 | ATTul_0_CG10290 and ATTul_0_CG10380 and ATTul_0_1G17210 and ATTul_0_1G37170 and ATTul_0_1G38110 and ATTul_0_1G51040 and ATTul_0_2G45570 and ATTul_0_3G25220 and ATTul_0_4G13170 and ATTul_0_4G20280 and ATTul_0_4G36330 and ATTul_0_5G62220 and AtCg00510 and AtCg00630 and AtCg01060 | -
photosystem I | Oxidized ferredoxin + Photon + Reduced plastocyanin + 0.00905254 prot_G00078 + 0.0144818 prot_G00204 + 0.00779213 prot_G00305 + 0.0101651 prot_G00310 + 0.0110078 prot_G00610 + 0.00904034 prot_G00884 + 0.00888745 prot_G00994 + 0.01352 prot_G01106 + 0.0137037 prot_G01108 + 0.0110085 prot_G01206 + 0.0500043 prot_G01575 + 0.0496691 prot_G01584 + 0.00296727 prot_P56768 + 0.00359532 prot_P56769 + 0.00648722 prot_P62090 → Reduced ferredoxin + Oxidized plastocyanin | chloroplast | 1.97.1.12 | ATTul_0_CG10290 and ATTul_0_CG10380 and ATTul_0_1G17210 and ATTul_0_1G37170 and ATTul_0_1G38110 and ATTul_0_1G51040 and ATTul_0_2G45570 and ATTul_0_3G25220 and ATTul_0_4G13170 and ATTul_0_4G20280 and ATTul_0_4G36330 and ATTul_0_5G62220 and AtCg00510 and AtCg00630 and AtCg01060 | -
Mehler reaction, oxygen reduction from PSI | O2, oxygen + Reduced ferredoxin + 0.00908125 prot_G00066 + 0.00905254 prot_G00078 + 0.0144818 prot_G00204 + 0.00779213 prot_G00305 + 0.0101651 prot_G00310 + 0.0110078 prot_G00610 + 0.00888745 prot_G00994 + 0.01352 prot_G01106 + 0.0137037 prot_G01108 + 0.0110085 prot_G01206 + 0.0500043 prot_G01575 + 0.0496691 prot_G01584 + 0.00296727 prot_P56768 + 0.00359532 prot_P56769 + 0.00648722 prot_P62090 → Oxidized ferredoxin + Superoxide | chloroplast | 1.97.1.12 | ATTul_0_CG10290 and ATTul_0_CG10380 and ATTul_0_1G17210 and ATTul_0_1G37170 and ATTul_0_1G38110 and ATTul_0_1G47880 and ATTul_0_1G51040 and ATTul_0_2G45570 and ATTul_0_4G13170 and ATTul_0_4G20280 and ATTul_0_4G36330 and ATTul_0_5G62220 and AtCg00510 and AtCg00630 and AtCg01060 | -
photosystem I | Oxidized ferredoxin + Photon + Reduced plastocyanin + 0.00908125 prot_G00066 + 0.00905254 prot_G00078 + 0.0144818 prot_G00204 + 0.00779213 prot_G00305 + 0.0101651 prot_G00310 + 0.0110078 prot_G00610 + 0.00888745 prot_G00994 + 0.01352 prot_G01106 + 0.0137037 prot_G01108 + 0.0110085 prot_G01206 + 0.0500043 prot_G01575 + 0.0496691 prot_G01584 + 0.00296727 prot_P56768 + 0.00359532 prot_P56769 + 0.00648722 prot_P62090 → Reduced ferredoxin + Oxidized plastocyanin | chloroplast | 1.97.1.12 | ATTul_0_CG10290 and ATTul_0_CG10380 and ATTul_0_1G17210 and ATTul_0_1G37170 and ATTul_0_1G38110 and ATTul_0_1G47880 and ATTul_0_1G51040 and ATTul_0_2G45570 and ATTul_0_4G13170 and ATTul_0_4G20280 and ATTul_0_4G36330 and ATTul_0_5G62220 and AtCg00510 and AtCg00630 and AtCg01060 | -
Mehler reaction, oxygen reduction from PSI | O2, oxygen + Reduced ferredoxin + 0.00908125 prot_G00066 + 0.00905254 prot_G00078 + 0.0144818 prot_G00204 + 0.00779213 prot_G00305 + 0.0101651 prot_G00310 + 0.0110078 prot_G00610 + 0.00888745 prot_G00994 + 0.01352 prot_G01106 + 0.0137037 prot_G01108 + 0.0110085 prot_G01206 + 0.0490568 prot_G01651 + 0.0500043 prot_G01661 + 0.00296727 prot_P56768 + 0.00359532 prot_P56769 + 0.00648722 prot_P62090 → Oxidized ferredoxin + Superoxide | chloroplast | 1.97.1.12 | ATTul_0_CG10280 and ATTul_0_CG10390 and ATTul_0_1G17210 and ATTul_0_1G37170 and ATTul_0_1G38110 and ATTul_0_1G47880 and ATTul_0_1G51040 and ATTul_0_2G45570 and ATTul_0_4G13170 and ATTul_0_4G20280 and ATTul_0_4G36330 and ATTul_0_5G62220 and AtCg00510 and AtCg00630 and AtCg01060 | -
photosystem I | Oxidized ferredoxin + Photon + Reduced plastocyanin + 0.00908125 prot_G00066 + 0.00905254 prot_G00078 + 0.0144818 prot_G00204 + 0.00779213 prot_G00305 + 0.0101651 prot_G00310 + 0.0110078 prot_G00610 + 0.00888745 prot_G00994 + 0.01352 prot_G01106 + 0.0137037 prot_G01108 + 0.0110085 prot_G01206 + 0.0490568 prot_G01651 + 0.0500043 prot_G01661 + 0.00296727 prot_P56768 + 0.00359532 prot_P56769 + 0.00648722 prot_P62090 → Reduced ferredoxin + Oxidized plastocyanin | chloroplast | 1.97.1.12 | ATTul_0_CG10280 and ATTul_0_CG10390 and ATTul_0_1G17210 and ATTul_0_1G37170 and ATTul_0_1G38110 and ATTul_0_1G47880 and ATTul_0_1G51040 and ATTul_0_2G45570 and ATTul_0_4G13170 and ATTul_0_4G20280 and ATTul_0_4G36330 and ATTul_0_5G62220 and AtCg00510 and AtCg00630 and AtCg01060 | -
Mehler reaction, oxygen reduction from PSI | O2, oxygen + Reduced ferredoxin + 0.00908125 prot_G00066 + 0.00905254 prot_G00078 + 0.0144818 prot_G00204 + 0.00779213 prot_G00305 + 0.0101651 prot_G00310 + 0.0110078 prot_G00610 + 0.00888745 prot_G00994 + 0.01352 prot_G01106 + 0.0137037 prot_G01108 + 0.0110085 prot_G01206 + 0.0496691 prot_G01584 + 0.0500043 prot_G01664 + 0.00296727 prot_P56768 + 0.00359532 prot_P56769 + 0.00648722 prot_P62090 → Oxidized ferredoxin + Superoxide | chloroplast | 1.97.1.12 | ATTul_0_CG10210 and ATTul_0_CG10380 and ATTul_0_1G17210 and ATTul_0_1G37170 and ATTul_0_1G38110 and ATTul_0_1G47880 and ATTul_0_1G51040 and ATTul_0_2G45570 and ATTul_0_4G13170 and ATTul_0_4G20280 and ATTul_0_4G36330 and ATTul_0_5G62220 and AtCg00510 and AtCg00630 and AtCg01060 | -
photosystem I | Oxidized ferredoxin + Photon + Reduced plastocyanin + 0.00908125 prot_G00066 + 0.00905254 prot_G00078 + 0.0144818 prot_G00204 + 0.00779213 prot_G00305 + 0.0101651 prot_G00310 + 0.0110078 prot_G00610 + 0.00888745 prot_G00994 + 0.01352 prot_G01106 + 0.0137037 prot_G01108 + 0.0110085 prot_G01206 + 0.0496691 prot_G01584 + 0.0500043 prot_G01664 + 0.00296727 prot_P56768 + 0.00359532 prot_P56769 + 0.00648722 prot_P62090 → Reduced ferredoxin + Oxidized plastocyanin | chloroplast | 1.97.1.12 | ATTul_0_CG10210 and ATTul_0_CG10380 and ATTul_0_1G17210 and ATTul_0_1G37170 and ATTul_0_1G38110 and ATTul_0_1G47880 and ATTul_0_1G51040 and ATTul_0_2G45570 and ATTul_0_4G13170 and ATTul_0_4G20280 and ATTul_0_4G36330 and ATTul_0_5G62220 and AtCg00510 and AtCg00630 and AtCg01060 | -
Mehler reaction, oxygen reduction from PSI | O2, oxygen + Reduced ferredoxin + 0.00908125 prot_G00066 + 0.00905254 prot_G00078 + 0.0144818 prot_G00204 + 0.00779213 prot_G00305 + 0.0101651 prot_G00310 + 0.0110078 prot_G00610 + 0.00888745 prot_G00994 + 0.01352 prot_G01106 + 0.0137037 prot_G01108 + 0.0110085 prot_G01206 + 0.0496691 prot_G01569 + 0.0500043 prot_G01661 + 0.00296727 prot_P56768 + 0.00359532 prot_P56769 + 0.00648722 prot_P62090 → Oxidized ferredoxin + Superoxide | chloroplast | 1.97.1.12 | ATTul_0_CG10200 and ATTul_0_CG10390 and ATTul_0_1G17210 and ATTul_0_1G37170 and ATTul_0_1G38110 and ATTul_0_1G47880 and ATTul_0_1G51040 and ATTul_0_2G45570 and ATTul_0_4G13170 and ATTul_0_4G20280 and ATTul_0_4G36330 and ATTul_0_5G62220 and AtCg00510 and AtCg00630 and AtCg01060 | -
photosystem I | Oxidized ferredoxin + Photon + Reduced plastocyanin + 0.00908125 prot_G00066 + 0.00905254 prot_G00078 + 0.0144818 prot_G00204 + 0.00779213 prot_G00305 + 0.0101651 prot_G00310 + 0.0110078 prot_G00610 + 0.00888745 prot_G00994 + 0.01352 prot_G01106 + 0.0137037 prot_G01108 + 0.0110085 prot_G01206 + 0.0496691 prot_G01569 + 0.0500043 prot_G01661 + 0.00296727 prot_P56768 + 0.00359532 prot_P56769 + 0.00648722 prot_P62090 → Reduced ferredoxin + Oxidized plastocyanin | chloroplast | 1.97.1.12 | ATTul_0_CG10200 and ATTul_0_CG10390 and ATTul_0_1G17210 and ATTul_0_1G37170 and ATTul_0_1G38110 and ATTul_0_1G47880 and ATTul_0_1G51040 and ATTul_0_2G45570 and ATTul_0_4G13170 and ATTul_0_4G20280 and ATTul_0_4G36330 and ATTul_0_5G62220 and AtCg00510 and AtCg00630 and AtCg01060 | -
Mehler reaction, oxygen reduction from PSI | O2, oxygen + Reduced ferredoxin + 0.00908125 prot_G00066 + 0.00905254 prot_G00078 + 0.0144818 prot_G00204 + 0.00779213 prot_G00305 + 0.0101651 prot_G00310 + 0.0110078 prot_G00610 + 0.00888745 prot_G00994 + 0.01352 prot_G01106 + 0.0137037 prot_G01108 + 0.0110085 prot_G01206 + 0.0500043 prot_G01575 + 0.0490568 prot_G01651 + 0.00296727 prot_P56768 + 0.00359532 prot_P56769 + 0.00648722 prot_P62090 → Oxidized ferredoxin + Superoxide | chloroplast | 1.97.1.12 | ATTul_0_CG10280 and ATTul_0_CG10290 and ATTul_0_1G17210 and ATTul_0_1G37170 and ATTul_0_1G38110 and ATTul_0_1G47880 and ATTul_0_1G51040 and ATTul_0_2G45570 and ATTul_0_4G13170 and ATTul_0_4G20280 and ATTul_0_4G36330 and ATTul_0_5G62220 and AtCg00510 and AtCg00630 and AtCg01060 | -
photosystem I | Oxidized ferredoxin + Photon + Reduced plastocyanin + 0.00908125 prot_G00066 + 0.00905254 prot_G00078 + 0.0144818 prot_G00204 + 0.00779213 prot_G00305 + 0.0101651 prot_G00310 + 0.0110078 prot_G00610 + 0.00888745 prot_G00994 + 0.01352 prot_G01106 + 0.0137037 prot_G01108 + 0.0110085 prot_G01206 + 0.0500043 prot_G01575 + 0.0490568 prot_G01651 + 0.00296727 prot_P56768 + 0.00359532 prot_P56769 + 0.00648722 prot_P62090 → Reduced ferredoxin + Oxidized plastocyanin | chloroplast | 1.97.1.12 | ATTul_0_CG10280 and ATTul_0_CG10290 and ATTul_0_1G17210 and ATTul_0_1G37170 and ATTul_0_1G38110 and ATTul_0_1G47880 and ATTul_0_1G51040 and ATTul_0_2G45570 and ATTul_0_4G13170 and ATTul_0_4G20280 and ATTul_0_4G36330 and ATTul_0_5G62220 and AtCg00510 and AtCg00630 and AtCg01060 | -
Mehler reaction, oxygen reduction from PSI | O2, oxygen + Reduced ferredoxin + 0.00908125 prot_G00066 + 0.00905254 prot_G00078 + 0.0144818 prot_G00204 + 0.00779213 prot_G00305 + 0.0101651 prot_G00310 + 0.0110078 prot_G00610 + 0.00888745 prot_G00994 + 0.01352 prot_G01106 + 0.0137037 prot_G01108 + 0.0110085 prot_G01206 + 0.0490568 prot_G01651 + 0.0500043 prot_G01664 + 0.00296727 prot_P56768 + 0.00359532 prot_P56769 + 0.00648722 prot_P62090 → Oxidized ferredoxin + Superoxide | chloroplast | 1.97.1.12 | ATTul_0_CG10210 and ATTul_0_CG10280 and ATTul_0_1G17210 and ATTul_0_1G37170 and ATTul_0_1G38110 and ATTul_0_1G47880 and ATTul_0_1G51040 and ATTul_0_2G45570 and ATTul_0_4G13170 and ATTul_0_4G20280 and ATTul_0_4G36330 and ATTul_0_5G62220 and AtCg00510 and AtCg00630 and AtCg01060 | -
photosystem I | Oxidized ferredoxin + Photon + Reduced plastocyanin + 0.00908125 prot_G00066 + 0.00905254 prot_G00078 + 0.0144818 prot_G00204 + 0.00779213 prot_G00305 + 0.0101651 prot_G00310 + 0.0110078 prot_G00610 + 0.00888745 prot_G00994 + 0.01352 prot_G01106 + 0.0137037 prot_G01108 + 0.0110085 prot_G01206 + 0.0490568 prot_G01651 + 0.0500043 prot_G01664 + 0.00296727 prot_P56768 + 0.00359532 prot_P56769 + 0.00648722 prot_P62090 → Reduced ferredoxin + Oxidized plastocyanin | chloroplast | 1.97.1.12 | ATTul_0_CG10210 and ATTul_0_CG10280 and ATTul_0_1G17210 and ATTul_0_1G37170 and ATTul_0_1G38110 and ATTul_0_1G47880 and ATTul_0_1G51040 and ATTul_0_2G45570 and ATTul_0_4G13170 and ATTul_0_4G20280 and ATTul_0_4G36330 and ATTul_0_5G62220 and AtCg00510 and AtCg00630 and AtCg01060 | -
Mehler reaction, oxygen reduction from PSI | O2, oxygen + Reduced ferredoxin + 0.00908125 prot_G00066 + 0.00905254 prot_G00078 + 0.0144818 prot_G00204 + 0.00779213 prot_G00305 + 0.0101651 prot_G00310 + 0.0110078 prot_G00610 + 0.00888745 prot_G00994 + 0.01352 prot_G01106 + 0.0137037 prot_G01108 + 0.0110085 prot_G01206 + 0.0496691 prot_G01569 + 0.0500043 prot_G01575 + 0.00296727 prot_P56768 + 0.00359532 prot_P56769 + 0.00648722 prot_P62090 → Oxidized ferredoxin + Superoxide | chloroplast | 1.97.1.12 | ATTul_0_CG10200 and ATTul_0_CG10290 and ATTul_0_1G17210 and ATTul_0_1G37170 and ATTul_0_1G38110 and ATTul_0_1G47880 and ATTul_0_1G51040 and ATTul_0_2G45570 and ATTul_0_4G13170 and ATTul_0_4G20280 and ATTul_0_4G36330 and ATTul_0_5G62220 and AtCg00510 and AtCg00630 and AtCg01060 | -
photosystem I | Oxidized ferredoxin + Photon + Reduced plastocyanin + 0.00908125 prot_G00066 + 0.00905254 prot_G00078 + 0.0144818 prot_G00204 + 0.00779213 prot_G00305 + 0.0101651 prot_G00310 + 0.0110078 prot_G00610 + 0.00888745 prot_G00994 + 0.01352 prot_G01106 + 0.0137037 prot_G01108 + 0.0110085 prot_G01206 + 0.0496691 prot_G01569 + 0.0500043 prot_G01575 + 0.00296727 prot_P56768 + 0.00359532 prot_P56769 + 0.00648722 prot_P62090 → Reduced ferredoxin + Oxidized plastocyanin | chloroplast | 1.97.1.12 | ATTul_0_CG10200 and ATTul_0_CG10290 and ATTul_0_1G17210 and ATTul_0_1G37170 and ATTul_0_1G38110 and ATTul_0_1G47880 and ATTul_0_1G51040 and ATTul_0_2G45570 and ATTul_0_4G13170 and ATTul_0_4G20280 and ATTul_0_4G36330 and ATTul_0_5G62220 and AtCg00510 and AtCg00630 and AtCg01060 | -
Mehler reaction, oxygen reduction from PSI | O2, oxygen + Reduced ferredoxin + 0.00908125 prot_G00066 + 0.00905254 prot_G00078 + 0.0144818 prot_G00204 + 0.00779213 prot_G00305 + 0.0101651 prot_G00310 + 0.0110078 prot_G00610 + 0.00888745 prot_G00994 + 0.01352 prot_G01106 + 0.0137037 prot_G01108 + 0.0110085 prot_G01206 + 0.0496691 prot_G01569 + 0.0500043 prot_G01664 + 0.00296727 prot_P56768 + 0.00359532 prot_P56769 + 0.00648722 prot_P62090 → Oxidized ferredoxin + Superoxide | chloroplast | 1.97.1.12 | ATTul_0_CG10200 and ATTul_0_CG10210 and ATTul_0_1G17210 and ATTul_0_1G37170 and ATTul_0_1G38110 and ATTul_0_1G47880 and ATTul_0_1G51040 and ATTul_0_2G45570 and ATTul_0_4G13170 and ATTul_0_4G20280 and ATTul_0_4G36330 and ATTul_0_5G62220 and AtCg00510 and AtCg00630 and AtCg01060 | -
photosystem I | Oxidized ferredoxin + Photon + Reduced plastocyanin + 0.00908125 prot_G00066 + 0.00905254 prot_G00078 + 0.0144818 prot_G00204 + 0.00779213 prot_G00305 + 0.0101651 prot_G00310 + 0.0110078 prot_G00610 + 0.00888745 prot_G00994 + 0.01352 prot_G01106 + 0.0137037 prot_G01108 + 0.0110085 prot_G01206 + 0.0496691 prot_G01569 + 0.0500043 prot_G01664 + 0.00296727 prot_P56768 + 0.00359532 prot_P56769 + 0.00648722 prot_P62090 → Reduced ferredoxin + Oxidized plastocyanin | chloroplast | 1.97.1.12 | ATTul_0_CG10200 and ATTul_0_CG10210 and ATTul_0_1G17210 and ATTul_0_1G37170 and ATTul_0_1G38110 and ATTul_0_1G47880 and ATTul_0_1G51040 and ATTul_0_2G45570 and ATTul_0_4G13170 and ATTul_0_4G20280 and ATTul_0_4G36330 and ATTul_0_5G62220 and AtCg00510 and AtCg00630 and AtCg01060 | -
Mehler reaction, oxygen reduction from PSI | O2, oxygen + Reduced ferredoxin + 0.00905254 prot_G00078 + 0.0144818 prot_G00204 + 0.00779213 prot_G00305 + 0.0101651 prot_G00310 + 0.00900086 prot_G00524 + 0.0110078 prot_G00610 + 0.00904034 prot_G00884 + 0.01352 prot_G01106 + 0.0137037 prot_G01108 + 0.0110085 prot_G01206 + 0.0496691 prot_G01584 + 0.0500043 prot_G01661 + 0.00296727 prot_P56768 + 0.00359532 prot_P56769 + 0.00648722 prot_P62090 → Oxidized ferredoxin + Superoxide | chloroplast | 1.97.1.12 | ATTul_0_CG10380 and ATTul_0_CG10390 and ATTul_0_1G17210 and ATTul_0_1G37170 and ATTul_0_1G38110 and ATTul_0_1G51040 and ATTul_0_2G20230 and ATTul_0_2G45570 and ATTul_0_3G25220 and ATTul_0_4G13170 and ATTul_0_4G20280 and ATTul_0_5G62220 and AtCg00510 and AtCg00630 and AtCg01060 | -
photosystem I | Oxidized ferredoxin + Photon + Reduced plastocyanin + 0.00905254 prot_G00078 + 0.0144818 prot_G00204 + 0.00779213 prot_G00305 + 0.0101651 prot_G00310 + 0.00900086 prot_G00524 + 0.0110078 prot_G00610 + 0.00904034 prot_G00884 + 0.01352 prot_G01106 + 0.0137037 prot_G01108 + 0.0110085 prot_G01206 + 0.0496691 prot_G01584 + 0.0500043 prot_G01661 + 0.00296727 prot_P56768 + 0.00359532 prot_P56769 + 0.00648722 prot_P62090 → Reduced ferredoxin + Oxidized plastocyanin | chloroplast | 1.97.1.12 | ATTul_0_CG10380 and ATTul_0_CG10390 and ATTul_0_1G17210 and ATTul_0_1G37170 and ATTul_0_1G38110 and ATTul_0_1G51040 and ATTul_0_2G20230 and ATTul_0_2G45570 and ATTul_0_3G25220 and ATTul_0_4G13170 and ATTul_0_4G20280 and ATTul_0_5G62220 and AtCg00510 and AtCg00630 and AtCg01060 | -
Mehler reaction, oxygen reduction from PSI | O2, oxygen + Reduced ferredoxin + 0.00905254 prot_G00078 + 0.0144818 prot_G00204 + 0.00779213 prot_G00305 + 0.0101651 prot_G00310 + 0.00900086 prot_G00524 + 0.0110078 prot_G00610 + 0.00904034 prot_G00884 + 0.01352 prot_G01106 + 0.0137037 prot_G01108 + 0.0110085 prot_G01206 + 0.0500043 prot_G01575 + 0.0496691 prot_G01584 + 0.00296727 prot_P56768 + 0.00359532 prot_P56769 + 0.00648722 prot_P62090 → Oxidized ferredoxin + Superoxide | chloroplast | 1.97.1.12 | ATTul_0_CG10290 and ATTul_0_CG10380 and ATTul_0_1G17210 and ATTul_0_1G37170 and ATTul_0_1G38110 and ATTul_0_1G51040 and ATTul_0_2G20230 and ATTul_0_2G45570 and ATTul_0_3G25220 and ATTul_0_4G13170 and ATTul_0_4G20280 and ATTul_0_5G62220 and AtCg00510 and AtCg00630 and AtCg01060 | -
photosystem I | Oxidized ferredoxin + Photon + Reduced plastocyanin + 0.00905254 prot_G00078 + 0.0144818 prot_G00204 + 0.00779213 prot_G00305 + 0.0101651 prot_G00310 + 0.00900086 prot_G00524 + 0.0110078 prot_G00610 + 0.00904034 prot_G00884 + 0.01352 prot_G01106 + 0.0137037 prot_G01108 + 0.0110085 prot_G01206 + 0.0500043 prot_G01575 + 0.0496691 prot_G01584 + 0.00296727 prot_P56768 + 0.00359532 prot_P56769 + 0.00648722 prot_P62090 → Reduced ferredoxin + Oxidized plastocyanin | chloroplast | 1.97.1.12 | ATTul_0_CG10290 and ATTul_0_CG10380 and ATTul_0_1G17210 and ATTul_0_1G37170 and ATTul_0_1G38110 and ATTul_0_1G51040 and ATTul_0_2G20230 and ATTul_0_2G45570 and ATTul_0_3G25220 and ATTul_0_4G13170 and ATTul_0_4G20280 and ATTul_0_5G62220 and AtCg00510 and AtCg00630 and AtCg01060 | -
Mehler reaction, oxygen reduction from PSI | O2, oxygen + Reduced ferredoxin + 0.00905254 prot_G00078 + 0.0144818 prot_G00204 + 0.00779213 prot_G00305 + 0.0101651 prot_G00310 + 0.0110078 prot_G00610 + 0.00904034 prot_G00884 + 0.00888745 prot_G00994 + 0.01352 prot_G01106 + 0.0137037 prot_G01108 + 0.0110085 prot_G01206 + 0.0490568 prot_G01651 + 0.0500043 prot_G01661 + 0.00296727 prot_P56768 + 0.00359532 prot_P56769 + 0.00648722 prot_P62090 → Oxidized ferredoxin + Superoxide | chloroplast | 1.97.1.12 | ATTul_0_CG10280 and ATTul_0_CG10390 and ATTul_0_1G17210 and ATTul_0_1G37170 and ATTul_0_1G38110 and ATTul_0_1G51040 and ATTul_0_2G45570 and ATTul_0_3G25220 and ATTul_0_4G13170 and ATTul_0_4G20280 and ATTul_0_4G36330 and ATTul_0_5G62220 and AtCg00510 and AtCg00630 and AtCg01060 | -
photosystem I | Oxidized ferredoxin + Photon + Reduced plastocyanin + 0.00905254 prot_G00078 + 0.0144818 prot_G00204 + 0.00779213 prot_G00305 + 0.0101651 prot_G00310 + 0.0110078 prot_G00610 + 0.00904034 prot_G00884 + 0.00888745 prot_G00994 + 0.01352 prot_G01106 + 0.0137037 prot_G01108 + 0.0110085 prot_G01206 + 0.0490568 prot_G01651 + 0.0500043 prot_G01661 + 0.00296727 prot_P56768 + 0.00359532 prot_P56769 + 0.00648722 prot_P62090 → Reduced ferredoxin + Oxidized plastocyanin | chloroplast | 1.97.1.12 | ATTul_0_CG10280 and ATTul_0_CG10390 and ATTul_0_1G17210 and ATTul_0_1G37170 and ATTul_0_1G38110 and ATTul_0_1G51040 and ATTul_0_2G45570 and ATTul_0_3G25220 and ATTul_0_4G13170 and ATTul_0_4G20280 and ATTul_0_4G36330 and ATTul_0_5G62220 and AtCg00510 and AtCg00630 and AtCg01060 | -
Mehler reaction, oxygen reduction from PSI | O2, oxygen + Reduced ferredoxin + 0.00905254 prot_G00078 + 0.0144818 prot_G00204 + 0.00779213 prot_G00305 + 0.0101651 prot_G00310 + 0.00900086 prot_G00524 + 0.0110078 prot_G00610 + 0.00904034 prot_G00884 + 0.01352 prot_G01106 + 0.0137037 prot_G01108 + 0.0110085 prot_G01206 + 0.0490568 prot_G01651 + 0.0500043 prot_G01661 + 0.00296727 prot_P56768 + 0.00359532 prot_P56769 + 0.00648722 prot_P62090 → Oxidized ferredoxin + Superoxide | chloroplast | 1.97.1.12 | ATTul_0_CG10280 and ATTul_0_CG10390 and ATTul_0_1G17210 and ATTul_0_1G37170 and ATTul_0_1G38110 and ATTul_0_1G51040 and ATTul_0_2G20230 and ATTul_0_2G45570 and ATTul_0_3G25220 and ATTul_0_4G13170 and ATTul_0_4G20280 and ATTul_0_5G62220 and AtCg00510 and AtCg00630 and AtCg01060 | -
photosystem I | Oxidized ferredoxin + Photon + Reduced plastocyanin + 0.00905254 prot_G00078 + 0.0144818 prot_G00204 + 0.00779213 prot_G00305 + 0.0101651 prot_G00310 + 0.00900086 prot_G00524 + 0.0110078 prot_G00610 + 0.00904034 prot_G00884 + 0.01352 prot_G01106 + 0.0137037 prot_G01108 + 0.0110085 prot_G01206 + 0.0490568 prot_G01651 + 0.0500043 prot_G01661 + 0.00296727 prot_P56768 + 0.00359532 prot_P56769 + 0.00648722 prot_P62090 → Reduced ferredoxin + Oxidized plastocyanin | chloroplast | 1.97.1.12 | ATTul_0_CG10280 and ATTul_0_CG10390 and ATTul_0_1G17210 and ATTul_0_1G37170 and ATTul_0_1G38110 and ATTul_0_1G51040 and ATTul_0_2G20230 and ATTul_0_2G45570 and ATTul_0_3G25220 and ATTul_0_4G13170 and ATTul_0_4G20280 and ATTul_0_5G62220 and AtCg00510 and AtCg00630 and AtCg01060 | -
Mehler reaction, oxygen reduction from PSI | O2, oxygen + Reduced ferredoxin + 0.00905254 prot_G00078 + 0.0144818 prot_G00204 + 0.00779213 prot_G00305 + 0.0101651 prot_G00310 + 0.00900086 prot_G00524 + 0.0110078 prot_G00610 + 0.00904034 prot_G00884 + 0.01352 prot_G01106 + 0.0137037 prot_G01108 + 0.0110085 prot_G01206 + 0.0496691 prot_G01584 + 0.0500043 prot_G01664 + 0.00296727 prot_P56768 + 0.00359532 prot_P56769 + 0.00648722 prot_P62090 → Oxidized ferredoxin + Superoxide | chloroplast | 1.97.1.12 | ATTul_0_CG10210 and ATTul_0_CG10380 and ATTul_0_1G17210 and ATTul_0_1G37170 and ATTul_0_1G38110 and ATTul_0_1G51040 and ATTul_0_2G20230 and ATTul_0_2G45570 and ATTul_0_3G25220 and ATTul_0_4G13170 and ATTul_0_4G20280 and ATTul_0_5G62220 and AtCg00510 and AtCg00630 and AtCg01060 | -
photosystem I | Oxidized ferredoxin + Photon + Reduced plastocyanin + 0.00905254 prot_G00078 + 0.0144818 prot_G00204 + 0.00779213 prot_G00305 + 0.0101651 prot_G00310 + 0.00900086 prot_G00524 + 0.0110078 prot_G00610 + 0.00904034 prot_G00884 + 0.01352 prot_G01106 + 0.0137037 prot_G01108 + 0.0110085 prot_G01206 + 0.0496691 prot_G01584 + 0.0500043 prot_G01664 + 0.00296727 prot_P56768 + 0.00359532 prot_P56769 + 0.00648722 prot_P62090 → Reduced ferredoxin + Oxidized plastocyanin | chloroplast | 1.97.1.12 | ATTul_0_CG10210 and ATTul_0_CG10380 and ATTul_0_1G17210 and ATTul_0_1G37170 and ATTul_0_1G38110 and ATTul_0_1G51040 and ATTul_0_2G20230 and ATTul_0_2G45570 and ATTul_0_3G25220 and ATTul_0_4G13170 and ATTul_0_4G20280 and ATTul_0_5G62220 and AtCg00510 and AtCg00630 and AtCg01060 | -
Mehler reaction, oxygen reduction from PSI | O2, oxygen + Reduced ferredoxin + 0.00905254 prot_G00078 + 0.0144818 prot_G00204 + 0.00779213 prot_G00305 + 0.0101651 prot_G00310 + 0.00900086 prot_G00524 + 0.0110078 prot_G00610 + 0.00904034 prot_G00884 + 0.01352 prot_G01106 + 0.0137037 prot_G01108 + 0.0110085 prot_G01206 + 0.0496691 prot_G01569 + 0.0500043 prot_G01661 + 0.00296727 prot_P56768 + 0.00359532 prot_P56769 + 0.00648722 prot_P62090 → Oxidized ferredoxin + Superoxide | chloroplast | 1.97.1.12 | ATTul_0_CG10200 and ATTul_0_CG10390 and ATTul_0_1G17210 and ATTul_0_1G37170 and ATTul_0_1G38110 and ATTul_0_1G51040 and ATTul_0_2G20230 and ATTul_0_2G45570 and ATTul_0_3G25220 and ATTul_0_4G13170 and ATTul_0_4G20280 and ATTul_0_5G62220 and AtCg00510 and AtCg00630 and AtCg01060 | -
photosystem I | Oxidized ferredoxin + Photon + Reduced plastocyanin + 0.00905254 prot_G00078 + 0.0144818 prot_G00204 + 0.00779213 prot_G00305 + 0.0101651 prot_G00310 + 0.00900086 prot_G00524 + 0.0110078 prot_G00610 + 0.00904034 prot_G00884 + 0.01352 prot_G01106 + 0.0137037 prot_G01108 + 0.0110085 prot_G01206 + 0.0496691 prot_G01569 + 0.0500043 prot_G01661 + 0.00296727 prot_P56768 + 0.00359532 prot_P56769 + 0.00648722 prot_P62090 → Reduced ferredoxin + Oxidized plastocyanin | chloroplast | 1.97.1.12 | ATTul_0_CG10200 and ATTul_0_CG10390 and ATTul_0_1G17210 and ATTul_0_1G37170 and ATTul_0_1G38110 and ATTul_0_1G51040 and ATTul_0_2G20230 and ATTul_0_2G45570 and ATTul_0_3G25220 and ATTul_0_4G13170 and ATTul_0_4G20280 and ATTul_0_5G62220 and AtCg00510 and AtCg00630 and AtCg01060 | -
Mehler reaction, oxygen reduction from PSI | O2, oxygen + Reduced ferredoxin + 0.00905254 prot_G00078 + 0.0144818 prot_G00204 + 0.00779213 prot_G00305 + 0.0101651 prot_G00310 + 0.00900086 prot_G00524 + 0.0110078 prot_G00610 + 0.00904034 prot_G00884 + 0.01352 prot_G01106 + 0.0137037 prot_G01108 + 0.0110085 prot_G01206 + 0.0500043 prot_G01575 + 0.0490568 prot_G01651 + 0.00296727 prot_P56768 + 0.00359532 prot_P56769 + 0.00648722 prot_P62090 → Oxidized ferredoxin + Superoxide | chloroplast | 1.97.1.12 | ATTul_0_CG10280 and ATTul_0_CG10290 and ATTul_0_1G17210 and ATTul_0_1G37170 and ATTul_0_1G38110 and ATTul_0_1G51040 and ATTul_0_2G20230 and ATTul_0_2G45570 and ATTul_0_3G25220 and ATTul_0_4G13170 and ATTul_0_4G20280 and ATTul_0_5G62220 and AtCg00510 and AtCg00630 and AtCg01060 | -
photosystem I | Oxidized ferredoxin + Photon + Reduced plastocyanin + 0.00905254 prot_G00078 + 0.0144818 prot_G00204 + 0.00779213 prot_G00305 + 0.0101651 prot_G00310 + 0.00900086 prot_G00524 + 0.0110078 prot_G00610 + 0.00904034 prot_G00884 + 0.01352 prot_G01106 + 0.0137037 prot_G01108 + 0.0110085 prot_G01206 + 0.0500043 prot_G01575 + 0.0490568 prot_G01651 + 0.00296727 prot_P56768 + 0.00359532 prot_P56769 + 0.00648722 prot_P62090 → Reduced ferredoxin + Oxidized plastocyanin | chloroplast | 1.97.1.12 | ATTul_0_CG10280 and ATTul_0_CG10290 and ATTul_0_1G17210 and ATTul_0_1G37170 and ATTul_0_1G38110 and ATTul_0_1G51040 and ATTul_0_2G20230 and ATTul_0_2G45570 and ATTul_0_3G25220 and ATTul_0_4G13170 and ATTul_0_4G20280 and ATTul_0_5G62220 and AtCg00510 and AtCg00630 and AtCg01060 | -
Mehler reaction, oxygen reduction from PSI | O2, oxygen + Reduced ferredoxin + 0.00905254 prot_G00078 + 0.0144818 prot_G00204 + 0.00779213 prot_G00305 + 0.0101651 prot_G00310 + 0.00900086 prot_G00524 + 0.0110078 prot_G00610 + 0.00904034 prot_G00884 + 0.01352 prot_G01106 + 0.0137037 prot_G01108 + 0.0110085 prot_G01206 + 0.0490568 prot_G01651 + 0.0500043 prot_G01664 + 0.00296727 prot_P56768 + 0.00359532 prot_P56769 + 0.00648722 prot_P62090 → Oxidized ferredoxin + Superoxide | chloroplast | 1.97.1.12 | ATTul_0_CG10210 and ATTul_0_CG10280 and ATTul_0_1G17210 and ATTul_0_1G37170 and ATTul_0_1G38110 and ATTul_0_1G51040 and ATTul_0_2G20230 and ATTul_0_2G45570 and ATTul_0_3G25220 and ATTul_0_4G13170 and ATTul_0_4G20280 and ATTul_0_5G62220 and AtCg00510 and AtCg00630 and AtCg01060 | -
photosystem I | Oxidized ferredoxin + Photon + Reduced plastocyanin + 0.00905254 prot_G00078 + 0.0144818 prot_G00204 + 0.00779213 prot_G00305 + 0.0101651 prot_G00310 + 0.00900086 prot_G00524 + 0.0110078 prot_G00610 + 0.00904034 prot_G00884 + 0.01352 prot_G01106 + 0.0137037 prot_G01108 + 0.0110085 prot_G01206 + 0.0490568 prot_G01651 + 0.0500043 prot_G01664 + 0.00296727 prot_P56768 + 0.00359532 prot_P56769 + 0.00648722 prot_P62090 → Reduced ferredoxin + Oxidized plastocyanin | chloroplast | 1.97.1.12 | ATTul_0_CG10210 and ATTul_0_CG10280 and ATTul_0_1G17210 and ATTul_0_1G37170 and ATTul_0_1G38110 and ATTul_0_1G51040 and ATTul_0_2G20230 and ATTul_0_2G45570 and ATTul_0_3G25220 and ATTul_0_4G13170 and ATTul_0_4G20280 and ATTul_0_5G62220 and AtCg00510 and AtCg00630 and AtCg01060 | -
Mehler reaction, oxygen reduction from PSI | O2, oxygen + Reduced ferredoxin + 0.00905254 prot_G00078 + 0.0144818 prot_G00204 + 0.00779213 prot_G00305 + 0.0101651 prot_G00310 + 0.00900086 prot_G00524 + 0.0110078 prot_G00610 + 0.00904034 prot_G00884 + 0.01352 prot_G01106 + 0.0137037 prot_G01108 + 0.0110085 prot_G01206 + 0.0496691 prot_G01569 + 0.0500043 prot_G01575 + 0.00296727 prot_P56768 + 0.00359532 prot_P56769 + 0.00648722 prot_P62090 → Oxidized ferredoxin + Superoxide | chloroplast | 1.97.1.12 | ATTul_0_CG10200 and ATTul_0_CG10290 and ATTul_0_1G17210 and ATTul_0_1G37170 and ATTul_0_1G38110 and ATTul_0_1G51040 and ATTul_0_2G20230 and ATTul_0_2G45570 and ATTul_0_3G25220 and ATTul_0_4G13170 and ATTul_0_4G20280 and ATTul_0_5G62220 and AtCg00510 and AtCg00630 and AtCg01060 | -
photosystem I | Oxidized ferredoxin + Photon + Reduced plastocyanin + 0.00905254 prot_G00078 + 0.0144818 prot_G00204 + 0.00779213 prot_G00305 + 0.0101651 prot_G00310 + 0.00900086 prot_G00524 + 0.0110078 prot_G00610 + 0.00904034 prot_G00884 + 0.01352 prot_G01106 + 0.0137037 prot_G01108 + 0.0110085 prot_G01206 + 0.0496691 prot_G01569 + 0.0500043 prot_G01575 + 0.00296727 prot_P56768 + 0.00359532 prot_P56769 + 0.00648722 prot_P62090 → Reduced ferredoxin + Oxidized plastocyanin | chloroplast | 1.97.1.12 | ATTul_0_CG10200 and ATTul_0_CG10290 and ATTul_0_1G17210 and ATTul_0_1G37170 and ATTul_0_1G38110 and ATTul_0_1G51040 and ATTul_0_2G20230 and ATTul_0_2G45570 and ATTul_0_3G25220 and ATTul_0_4G13170 and ATTul_0_4G20280 and ATTul_0_5G62220 and AtCg00510 and AtCg00630 and AtCg01060 | -
Mehler reaction, oxygen reduction from PSI | O2, oxygen + Reduced ferredoxin + 0.00905254 prot_G00078 + 0.0144818 prot_G00204 + 0.00779213 prot_G00305 + 0.0101651 prot_G00310 + 0.00900086 prot_G00524 + 0.0110078 prot_G00610 + 0.00904034 prot_G00884 + 0.01352 prot_G01106 + 0.0137037 prot_G01108 + 0.0110085 prot_G01206 + 0.0496691 prot_G01569 + 0.0500043 prot_G01664 + 0.00296727 prot_P56768 + 0.00359532 prot_P56769 + 0.00648722 prot_P62090 → Oxidized ferredoxin + Superoxide | chloroplast | 1.97.1.12 | ATTul_0_CG10200 and ATTul_0_CG10210 and ATTul_0_1G17210 and ATTul_0_1G37170 and ATTul_0_1G38110 and ATTul_0_1G51040 and ATTul_0_2G20230 and ATTul_0_2G45570 and ATTul_0_3G25220 and ATTul_0_4G13170 and ATTul_0_4G20280 and ATTul_0_5G62220 and AtCg00510 and AtCg00630 and AtCg01060 | -
photosystem I | Oxidized ferredoxin + Photon + Reduced plastocyanin + 0.00905254 prot_G00078 + 0.0144818 prot_G00204 + 0.00779213 prot_G00305 + 0.0101651 prot_G00310 + 0.00900086 prot_G00524 + 0.0110078 prot_G00610 + 0.00904034 prot_G00884 + 0.01352 prot_G01106 + 0.0137037 prot_G01108 + 0.0110085 prot_G01206 + 0.0496691 prot_G01569 + 0.0500043 prot_G01664 + 0.00296727 prot_P56768 + 0.00359532 prot_P56769 + 0.00648722 prot_P62090 → Reduced ferredoxin + Oxidized plastocyanin | chloroplast | 1.97.1.12 | ATTul_0_CG10200 and ATTul_0_CG10210 and ATTul_0_1G17210 and ATTul_0_1G37170 and ATTul_0_1G38110 and ATTul_0_1G51040 and ATTul_0_2G20230 and ATTul_0_2G45570 and ATTul_0_3G25220 and ATTul_0_4G13170 and ATTul_0_4G20280 and ATTul_0_5G62220 and AtCg00510 and AtCg00630 and AtCg01060 | -
Mehler reaction, oxygen reduction from PSI | O2, oxygen + Reduced ferredoxin + 0.00905254 prot_G00078 + 0.0144818 prot_G00204 + 0.0133527 prot_G00294 + 0.00779213 prot_G00305 + 0.0101651 prot_G00310 + 0.0110078 prot_G00610 + 0.00904034 prot_G00884 + 0.00888745 prot_G00994 + 0.0137037 prot_G01108 + 0.0110085 prot_G01206 + 0.0496691 prot_G01584 + 0.0500043 prot_G01661 + 0.00296727 prot_P56768 + 0.00359532 prot_P56769 + 0.00648722 prot_P62090 → Oxidized ferredoxin + Superoxide | chloroplast | 1.97.1.12 | ATTul_0_CG10380 and ATTul_0_CG10390 and ATTul_0_1G12090 and ATTul_0_1G17210 and ATTul_0_1G37170 and ATTul_0_1G38110 and ATTul_0_1G51040 and ATTul_0_2G45570 and ATTul_0_3G25220 and ATTul_0_4G20280 and ATTul_0_4G36330 and ATTul_0_5G62220 and AtCg00510 and AtCg00630 and AtCg01060 | -
photosystem I | Oxidized ferredoxin + Photon + Reduced plastocyanin + 0.00905254 prot_G00078 + 0.0144818 prot_G00204 + 0.0133527 prot_G00294 + 0.00779213 prot_G00305 + 0.0101651 prot_G00310 + 0.0110078 prot_G00610 + 0.00904034 prot_G00884 + 0.00888745 prot_G00994 + 0.0137037 prot_G01108 + 0.0110085 prot_G01206 + 0.0496691 prot_G01584 + 0.0500043 prot_G01661 + 0.00296727 prot_P56768 + 0.00359532 prot_P56769 + 0.00648722 prot_P62090 → Reduced ferredoxin + Oxidized plastocyanin | chloroplast | 1.97.1.12 | ATTul_0_CG10380 and ATTul_0_CG10390 and ATTul_0_1G12090 and ATTul_0_1G17210 and ATTul_0_1G37170 and ATTul_0_1G38110 and ATTul_0_1G51040 and ATTul_0_2G45570 and ATTul_0_3G25220 and ATTul_0_4G20280 and ATTul_0_4G36330 and ATTul_0_5G62220 and AtCg00510 and AtCg00630 and AtCg01060 | -
Mehler reaction, oxygen reduction from PSI | O2, oxygen + Reduced ferredoxin + 0.00905254 prot_G00078 + 0.0144818 prot_G00204 + 0.0133527 prot_G00294 + 0.00779213 prot_G00305 + 0.0101651 prot_G00310 + 0.0110078 prot_G00610 + 0.00904034 prot_G00884 + 0.00888745 prot_G00994 + 0.0137037 prot_G01108 + 0.0110085 prot_G01206 + 0.0500043 prot_G01575 + 0.0496691 prot_G01584 + 0.00296727 prot_P56768 + 0.00359532 prot_P56769 + 0.00648722 prot_P62090 → Oxidized ferredoxin + Superoxide | chloroplast | 1.97.1.12 | ATTul_0_CG10290 and ATTul_0_CG10380 and ATTul_0_1G12090 and ATTul_0_1G17210 and ATTul_0_1G37170 and ATTul_0_1G38110 and ATTul_0_1G51040 and ATTul_0_2G45570 and ATTul_0_3G25220 and ATTul_0_4G20280 and ATTul_0_4G36330 and ATTul_0_5G62220 and AtCg00510 and AtCg00630 and AtCg01060 | -
photosystem I | Oxidized ferredoxin + Photon + Reduced plastocyanin + 0.00905254 prot_G00078 + 0.0144818 prot_G00204 + 0.0133527 prot_G00294 + 0.00779213 prot_G00305 + 0.0101651 prot_G00310 + 0.0110078 prot_G00610 + 0.00904034 prot_G00884 + 0.00888745 prot_G00994 + 0.0137037 prot_G01108 + 0.0110085 prot_G01206 + 0.0500043 prot_G01575 + 0.0496691 prot_G01584 + 0.00296727 prot_P56768 + 0.00359532 prot_P56769 + 0.00648722 prot_P62090 → Reduced ferredoxin + Oxidized plastocyanin | chloroplast | 1.97.1.12 | ATTul_0_CG10290 and ATTul_0_CG10380 and ATTul_0_1G12090 and ATTul_0_1G17210 and ATTul_0_1G37170 and ATTul_0_1G38110 and ATTul_0_1G51040 and ATTul_0_2G45570 and ATTul_0_3G25220 and ATTul_0_4G20280 and ATTul_0_4G36330 and ATTul_0_5G62220 and AtCg00510 and AtCg00630 and AtCg01060 | -
Mehler reaction, oxygen reduction from PSI | O2, oxygen + Reduced ferredoxin + 0.00905254 prot_G00078 + 0.0144818 prot_G00204 + 0.0133527 prot_G00294 + 0.00779213 prot_G00305 + 0.0101651 prot_G00310 + 0.0110078 prot_G00610 + 0.00904034 prot_G00884 + 0.00888745 prot_G00994 + 0.0137037 prot_G01108 + 0.0110085 prot_G01206 + 0.0490568 prot_G01651 + 0.0500043 prot_G01661 + 0.00296727 prot_P56768 + 0.00359532 prot_P56769 + 0.00648722 prot_P62090 → Oxidized ferredoxin + Superoxide | chloroplast | 1.97.1.12 | ATTul_0_CG10280 and ATTul_0_CG10390 and ATTul_0_1G12090 and ATTul_0_1G17210 and ATTul_0_1G37170 and ATTul_0_1G38110 and ATTul_0_1G51040 and ATTul_0_2G45570 and ATTul_0_3G25220 and ATTul_0_4G20280 and ATTul_0_4G36330 and ATTul_0_5G62220 and AtCg00510 and AtCg00630 and AtCg01060 | -
photosystem I | Oxidized ferredoxin + Photon + Reduced plastocyanin + 0.00905254 prot_G00078 + 0.0144818 prot_G00204 + 0.0133527 prot_G00294 + 0.00779213 prot_G00305 + 0.0101651 prot_G00310 + 0.0110078 prot_G00610 + 0.00904034 prot_G00884 + 0.00888745 prot_G00994 + 0.0137037 prot_G01108 + 0.0110085 prot_G01206 + 0.0490568 prot_G01651 + 0.0500043 prot_G01661 + 0.00296727 prot_P56768 + 0.00359532 prot_P56769 + 0.00648722 prot_P62090 → Reduced ferredoxin + Oxidized plastocyanin | chloroplast | 1.97.1.12 | ATTul_0_CG10280 and ATTul_0_CG10390 and ATTul_0_1G12090 and ATTul_0_1G17210 and ATTul_0_1G37170 and ATTul_0_1G38110 and ATTul_0_1G51040 and ATTul_0_2G45570 and ATTul_0_3G25220 and ATTul_0_4G20280 and ATTul_0_4G36330 and ATTul_0_5G62220 and AtCg00510 and AtCg00630 and AtCg01060 | -
Mehler reaction, oxygen reduction from PSI | O2, oxygen + Reduced ferredoxin + 0.00905254 prot_G00078 + 0.0144818 prot_G00204 + 0.00779213 prot_G00305 + 0.0101651 prot_G00310 + 0.0110078 prot_G00610 + 0.00904034 prot_G00884 + 0.00888745 prot_G00994 + 0.01352 prot_G01106 + 0.0137037 prot_G01108 + 0.0110085 prot_G01206 + 0.0496691 prot_G01584 + 0.0500043 prot_G01664 + 0.00296727 prot_P56768 + 0.00359532 prot_P56769 + 0.00648722 prot_P62090 → Oxidized ferredoxin + Superoxide | chloroplast | 1.97.1.12 | ATTul_0_CG10210 and ATTul_0_CG10380 and ATTul_0_1G17210 and ATTul_0_1G37170 and ATTul_0_1G38110 and ATTul_0_1G51040 and ATTul_0_2G45570 and ATTul_0_3G25220 and ATTul_0_4G13170 and ATTul_0_4G20280 and ATTul_0_4G36330 and ATTul_0_5G62220 and AtCg00510 and AtCg00630 and AtCg01060 | -
photosystem I | Oxidized ferredoxin + Photon + Reduced plastocyanin + 0.00905254 prot_G00078 + 0.0144818 prot_G00204 + 0.00779213 prot_G00305 + 0.0101651 prot_G00310 + 0.0110078 prot_G00610 + 0.00904034 prot_G00884 + 0.00888745 prot_G00994 + 0.01352 prot_G01106 + 0.0137037 prot_G01108 + 0.0110085 prot_G01206 + 0.0496691 prot_G01584 + 0.0500043 prot_G01664 + 0.00296727 prot_P56768 + 0.00359532 prot_P56769 + 0.00648722 prot_P62090 → Reduced ferredoxin + Oxidized plastocyanin | chloroplast | 1.97.1.12 | ATTul_0_CG10210 and ATTul_0_CG10380 and ATTul_0_1G17210 and ATTul_0_1G37170 and ATTul_0_1G38110 and ATTul_0_1G51040 and ATTul_0_2G45570 and ATTul_0_3G25220 and ATTul_0_4G13170 and ATTul_0_4G20280 and ATTul_0_4G36330 and ATTul_0_5G62220 and AtCg00510 and AtCg00630 and AtCg01060 | -
Mehler reaction, oxygen reduction from PSI | O2, oxygen + Reduced ferredoxin + 0.00905254 prot_G00078 + 0.0144818 prot_G00204 + 0.0133527 prot_G00294 + 0.00779213 prot_G00305 + 0.0101651 prot_G00310 + 0.0110078 prot_G00610 + 0.00904034 prot_G00884 + 0.00888745 prot_G00994 + 0.0137037 prot_G01108 + 0.0110085 prot_G01206 + 0.0496691 prot_G01584 + 0.0500043 prot_G01664 + 0.00296727 prot_P56768 + 0.00359532 prot_P56769 + 0.00648722 prot_P62090 → Oxidized ferredoxin + Superoxide | chloroplast | 1.97.1.12 | ATTul_0_CG10210 and ATTul_0_CG10380 and ATTul_0_1G12090 and ATTul_0_1G17210 and ATTul_0_1G37170 and ATTul_0_1G38110 and ATTul_0_1G51040 and ATTul_0_2G45570 and ATTul_0_3G25220 and ATTul_0_4G20280 and ATTul_0_4G36330 and ATTul_0_5G62220 and AtCg00510 and AtCg00630 and AtCg01060 | -

Subsystem: Water-water cycle